Pathway: Fatty acid biosynthesis - Helicobacter pylori F30
KEGG pathway hpf00061
Organism: Helicobacter pylori F30 (Prokaryotes > Bacteria > Campylobacterota > Helicobacter)
Projected from a reference pathway through KEGG orthologs, so not all of it need apply to this organism.
Class: Metabolism > Lipid metabolism

Fatty acid biosynthesis, elongation (module M00083, complete in this genome)
1) Acetyl-[acyl-carrier protein] + Malonyl-[acyl-carrier protein] => Acetoacetyl-[acp]. Acetyl-[acyl-carrier protein] + Malonyl-[acyl-carrier protein] <=> Acetoacetyl-[acp] + CO2 + Acyl-carrier protein (R04355, EC 2.3.1.179). Catalysed by 3-oxoacyl-[acyl-carrier-protein] synthase II: fabB (HPF30_0768).
2) Acetoacetyl-[acp] <=> (3R)-3-Hydroxybutanoyl-[acyl-carrier protein]. (3R)-3-Hydroxybutanoyl-[acyl-carrier protein] + NADP+ <=> Acetoacetyl-[acp] + NADPH + H+ (R04533, EC 1.1.1.100). Catalysed by 3-oxoacyl-[acyl-carrier protein] reductase: fabG (HPF30_0766).
3) (3R)-3-Hydroxybutanoyl-[acyl-carrier protein] <=> But-2-enoyl-[acyl-carrier protein]. (3R)-3-Hydroxybutanoyl-[acyl-carrier protein] <=> But-2-enoyl-[acyl-carrier protein] + H2O (R04428, EC 4.2.1.59). Catalysed by 3-hydroxyacyl-[acyl-carrier-protein] dehydratase: fabZ (HPF30_0028).
4) But-2-enoyl-[acyl-carrier protein] <=> Butyryl-[acp]. Butyryl-[acp] + NAD+ <=> But-2-enoyl-[acyl-carrier protein] + NADH + H+ (R04429, EC 1.3.1.9). Catalysed by enoyl-[acyl-carrier protein] reductase I: fabI (HPF30_1099). Alternatively: Butyryl-[acp] + NADP+ <=> But-2-enoyl-[acyl-carrier protein] + NADPH + H+ (R04430, EC 1.3.1.10). Catalysed by enoyl-[acyl-carrier protein] reductase I: fabI.
5) Butyryl-[acp] + Malonyl-[acyl-carrier protein] => 3-Oxohexanoyl-[acp]. Butyryl-[acp] + Malonyl-[acyl-carrier protein] <=> 3-Oxohexanoyl-[acp] + CO2 + Acyl-carrier protein (R04952, EC 2.3.1.179). Catalysed by 3-oxoacyl-[acyl-carrier-protein] synthase II: fabB.
6) 3-Oxohexanoyl-[acp] <=> (3R)-3-Hydroxyhexanoyl-[acyl-carrier protein]. (3R)-3-Hydroxyhexanoyl-[acyl-carrier protein] + NADP+ <=> 3-Oxohexanoyl-[acp] + NADPH + H+ (R04953, EC 1.1.1.100). Catalysed by 3-oxoacyl-[acyl-carrier protein] reductase: fabG.
7) (3R)-3-Hydroxyhexanoyl-[acyl-carrier protein] <=> trans-Hex-2-enoyl-[acp]. (3R)-3-Hydroxyhexanoyl-[acyl-carrier protein] <=> trans-Hex-2-enoyl-[acp] + H2O (R04954, EC 4.2.1.59). Catalysed by 3-hydroxyacyl-[acyl-carrier-protein] dehydratase: fabZ.
8) trans-Hex-2-enoyl-[acp] <=> Hexanoyl-[acp]. Hexanoyl-[acp] + NAD+ <=> trans-Hex-2-enoyl-[acp] + NADH + H+ (R04955, EC 1.3.1.9). Catalysed by enoyl-[acyl-carrier protein] reductase I: fabI. Alternatively: Hexanoyl-[acp] + NADP+ <=> trans-Hex-2-enoyl-[acp] + NADPH + H+ (R04956, EC 1.3.1.10). Catalysed by enoyl-[acyl-carrier protein] reductase I: fabI.
9) Hexanoyl-[acp] + Malonyl-[acyl-carrier protein] => 3-Oxooctanoyl-[acp]. Hexanoyl-[acp] + Malonyl-[acyl-carrier protein] <=> 3-Oxooctanoyl-[acp] + CO2 + Acyl-carrier protein (R04957, EC 2.3.1.179). Catalysed by 3-oxoacyl-[acyl-carrier-protein] synthase II: fabB.
10) 3-Oxooctanoyl-[acp] <=> (3R)-3-Hydroxyoctanoyl-[acyl-carrier protein]. (3R)-3-Hydroxyoctanoyl-[acyl-carrier protein] + NADP+ <=> 3-Oxooctanoyl-[acp] + NADPH + H+ (R04536, EC 1.1.1.100). Catalysed by 3-oxoacyl-[acyl-carrier protein] reductase: fabG.
11) (3R)-3-Hydroxyoctanoyl-[acyl-carrier protein] <=> trans-Oct-2-enoyl-[acp]. (3R)-3-Hydroxyoctanoyl-[acyl-carrier protein] <=> trans-Oct-2-enoyl-[acp] + H2O (R04537, EC 4.2.1.59). Catalysed by 3-hydroxyacyl-[acyl-carrier-protein] dehydratase: fabZ.
12) trans-Oct-2-enoyl-[acp] <=> Octanoyl-[acp]. Octanoyl-[acp] + NAD+ <=> trans-Oct-2-enoyl-[acp] + NADH + H+ (R04958, EC 1.3.1.9). Catalysed by enoyl-[acyl-carrier protein] reductase I: fabI. Alternatively: Octanoyl-[acp] + NADP+ <=> trans-Oct-2-enoyl-[acp] + NADPH + H+ (R04959, EC 1.3.1.10). Catalysed by enoyl-[acyl-carrier protein] reductase I: fabI.
13) Octanoyl-[acp] + Malonyl-[acyl-carrier protein] => 3-Oxodecanoyl-[acp]. Octanoyl-[acp] + Malonyl-[acyl-carrier protein] <=> 3-Oxodecanoyl-[acp] + CO2 + Acyl-carrier protein (R04960, EC 2.3.1.179). Catalysed by 3-oxoacyl-[acyl-carrier-protein] synthase II: fabB.
14) 3-Oxodecanoyl-[acp] <=> (3R)-3-Hydroxydecanoyl-[acyl-carrier protein]. (3R)-3-Hydroxydecanoyl-[acyl-carrier protein] + NADP+ <=> 3-Oxodecanoyl-[acp] + NADPH (R04534, EC 1.1.1.100). Catalysed by 3-oxoacyl-[acyl-carrier protein] reductase: fabG.
15) (3R)-3-Hydroxydecanoyl-[acyl-carrier protein] <=> trans-Dec-2-enoyl-[acp]. (3R)-3-Hydroxydecanoyl-[acyl-carrier protein] <=> trans-Dec-2-enoyl-[acp] + H2O (R04535, EC 4.2.1.59). Catalysed by 3-hydroxyacyl-[acyl-carrier-protein] dehydratase: fabZ.
16) trans-Dec-2-enoyl-[acp] <=> Decanoyl-[acp]. Decanoyl-[acp] + NAD+ <=> trans-Dec-2-enoyl-[acp] + NADH + H+ (R04961, EC 1.3.1.9). Catalysed by enoyl-[acyl-carrier protein] reductase I: fabI. Alternatively: Decanoyl-[acp] + NADP+ <=> trans-Dec-2-enoyl-[acp] + NADPH + H+ (R04962, EC 1.3.1.10). Catalysed by enoyl-[acyl-carrier protein] reductase I: fabI.
17) Decanoyl-[acp] + Malonyl-[acyl-carrier protein] => 3-Oxododecanoyl-[acp]. Decanoyl-[acp] + Malonyl-[acyl-carrier protein] <=> 3-Oxododecanoyl-[acp] + CO2 + Acyl-carrier protein (R04963, EC 2.3.1.179). Catalysed by 3-oxoacyl-[acyl-carrier-protein] synthase II: fabB.
18) 3-Oxododecanoyl-[acp] <=> (3R)-3-Hydroxydodecanoyl-[acyl-carrier protein]. (3R)-3-Hydroxydodecanoyl-[acyl-carrier protein] + NADP+ <=> 3-Oxododecanoyl-[acp] + NADPH + H+ (R04964, EC 1.1.1.100). Catalysed by 3-oxoacyl-[acyl-carrier protein] reductase: fabG.
19) (3R)-3-Hydroxydodecanoyl-[acyl-carrier protein] <=> trans-Dodec-2-enoyl-[acp]. (3R)-3-Hydroxydodecanoyl-[acyl-carrier protein] <=> trans-Dodec-2-enoyl-[acp] + H2O (R04965, EC 4.2.1.59). Catalysed by 3-hydroxyacyl-[acyl-carrier-protein] dehydratase: fabZ.
20) trans-Dodec-2-enoyl-[acp] <=> Dodecanoyl-[acyl-carrier protein]. Dodecanoyl-[acyl-carrier protein] + NAD+ <=> trans-Dodec-2-enoyl-[acp] + NADH + H+ (R04724, EC 1.3.1.9). Catalysed by enoyl-[acyl-carrier protein] reductase I: fabI. Alternatively: Dodecanoyl-[acyl-carrier protein] + NADP+ <=> trans-Dodec-2-enoyl-[acp] + NADPH + H+ (R04725, EC 1.3.1.10). Catalysed by enoyl-[acyl-carrier protein] reductase I: fabI.
21) Dodecanoyl-[acyl-carrier protein] + Malonyl-[acyl-carrier protein] => 3-Oxotetradecanoyl-[acp]. Dodecanoyl-[acyl-carrier protein] + Malonyl-[acyl-carrier protein] <=> 3-Oxotetradecanoyl-[acp] + CO2 + Acyl-carrier protein (R04726, EC 2.3.1.179). Catalysed by 3-oxoacyl-[acyl-carrier-protein] synthase II: fabB.
22) 3-Oxotetradecanoyl-[acp] <=> (3R)-3-Hydroxytetradecanoyl-[acyl-carrier protein]. (3R)-3-Hydroxytetradecanoyl-[acyl-carrier protein] + NADP+ <=> 3-Oxotetradecanoyl-[acp] + NADPH + H+ (R04566, EC 1.1.1.100). Catalysed by 3-oxoacyl-[acyl-carrier protein] reductase: fabG.
23) (3R)-3-Hydroxytetradecanoyl-[acyl-carrier protein] <=> trans-Tetradec-2-enoyl-[acp]. (3R)-3-Hydroxytetradecanoyl-[acyl-carrier protein] <=> trans-Tetradec-2-enoyl-[acp] + H2O (R04568, EC 4.2.1.59). Catalysed by 3-hydroxyacyl-[acyl-carrier-protein] dehydratase: fabZ.
24) trans-Tetradec-2-enoyl-[acp] <=> Tetradecanoyl-[acp]. Tetradecanoyl-[acp] + NAD+ <=> trans-Tetradec-2-enoyl-[acp] + NADH + H+ (R04966, EC 1.3.1.9). Catalysed by enoyl-[acyl-carrier protein] reductase I: fabI. Alternatively: Tetradecanoyl-[acp] + NADP+ <=> trans-Tetradec-2-enoyl-[acp] + NADPH + H+ (R04967, EC 1.3.1.10). Catalysed by enoyl-[acyl-carrier protein] reductase I: fabI.
25) Tetradecanoyl-[acp] + Malonyl-[acyl-carrier protein] => 3-Oxohexadecanoyl-[acp]. Tetradecanoyl-[acp] + Malonyl-[acyl-carrier protein] <=> 3-Oxohexadecanoyl-[acp] + CO2 + Acyl-carrier protein (R04968, EC 2.3.1.179). Catalysed by 3-oxoacyl-[acyl-carrier-protein] synthase II: fabB.
26) 3-Oxohexadecanoyl-[acp] <=> (3R)-3-Hydroxypalmitoyl-[acyl-carrier protein]. (3R)-3-Hydroxypalmitoyl-[acyl-carrier protein] + NADP+ <=> 3-Oxohexadecanoyl-[acp] + NADPH + H+ (R04543, EC 1.1.1.100). Catalysed by 3-oxoacyl-[acyl-carrier protein] reductase: fabG.
27) (3R)-3-Hydroxypalmitoyl-[acyl-carrier protein] <=> trans-Hexadec-2-enoyl-[acp]. (3R)-3-Hydroxypalmitoyl-[acyl-carrier protein] <=> trans-Hexadec-2-enoyl-[acp] + H2O (R04544, EC 4.2.1.59). Catalysed by 3-hydroxyacyl-[acyl-carrier-protein] dehydratase: fabZ.
28) trans-Hexadec-2-enoyl-[acp] <=> Hexadecanoyl-[acp]. Hexadecanoyl-[acp] + NAD+ <=> trans-Hexadec-2-enoyl-[acp] + NADH + H+ (R04969, EC 1.3.1.9). Catalysed by enoyl-[acyl-carrier protein] reductase I: fabI. Alternatively: Hexadecanoyl-[acp] + NADP+ <=> trans-Hexadec-2-enoyl-[acp] + NADPH + H+ (R04970, EC 1.3.1.10). Catalysed by enoyl-[acyl-carrier protein] reductase I: fabI.

Fatty acid biosynthesis, initiation (module M00082, complete in this genome)
1) Acetyl-CoA <=> Malonyl-CoA. ATP + Acetyl-CoA + HCO3- <=> ADP + Orthophosphate + Malonyl-CoA (R00742, EC 6.4.1.2). Catalysed by acetyl-CoA carboxylase, biotin carboxylase subunit: accC (HPF30_0303); acetyl-CoA carboxylase carboxyl transferase subunit alpha: accA (HPF30_0769); acetyl-CoA carboxylase carboxyl transferase subunit beta: accD (HPF30_0391); acetyl-CoA carboxylase biotin carboxyl carrier protein: accB (HPF30_0304).
2) Malonyl-CoA => Malonyl-[acyl-carrier protein]. Malonyl-CoA + Acyl-carrier protein <=> CoA + Malonyl-[acyl-carrier protein] (R01626, EC 2.3.1.39). Catalysed by [acyl-carrier-protein] S-malonyltransferase: fabD (HPF30_1169).
3) From the substrate of step 1: Acetyl-CoA => Acetyl-[acyl-carrier protein]. Reaction R01624. No gene is listed for this step.
4) Acetyl-[acyl-carrier protein] + Malonyl-[acyl-carrier protein] => Acetoacetyl-[acp]. Reaction R04355 (fabB), as in step 1 of module M00083.
* Alternative to steps 3-4: Acetyl-CoA + Malonyl-[acyl-carrier protein] => Acetoacetyl-[acp]. Acetyl-CoA + Malonyl-[acyl-carrier protein] <=> Acetoacetyl-[acp] + CoA + CO2 (R10707, EC 2.3.1.180). Catalysed by 3-oxoacyl-[acyl-carrier-protein] synthase III: fabH (HPF30_1092).

Further reactions
* Acyl-[acyl-carrier protein] + Malonyl-[acyl-carrier protein] => 3-Oxoacyl-[acyl-carrier protein]. Acyl-[acyl-carrier protein] + Malonyl-[acyl-carrier protein] <=> 3-Oxoacyl-[acyl-carrier protein] + CO2 + Acyl-carrier protein (R02768, EC 2.3.1.179). Catalysed by 3-oxoacyl-[acyl-carrier-protein] synthase II: fabB.
* 3-Oxoacyl-[acyl-carrier protein] <=> (3R)-3-Hydroxyacyl-[acyl-carrier protein]. (3R)-3-Hydroxyacyl-[acyl-carrier protein] + NADP+ <=> 3-Oxoacyl-[acyl-carrier protein] + NADPH + H+ (R02767, EC 1.1.1.100). Catalysed by 3-oxoacyl-[acyl-carrier protein] reductase: fabG.
* (3R)-3-Hydroxyacyl-[acyl-carrier protein] <=> trans-2,3-Dehydroacyl-[acyl-carrier protein]. (3R)-3-Hydroxyacyl-[acyl-carrier protein] <=> trans-2,3-Dehydroacyl-[acyl-carrier protein] + H2O (R10208, EC 4.2.1.59). Catalysed by 3-hydroxyacyl-[acyl-carrier-protein] dehydratase: fabZ.
* trans-2,3-Dehydroacyl-[acyl-carrier protein] <=> Acyl-[acyl-carrier protein]. Acyl-[acyl-carrier protein] + NAD+ <=> trans-2,3-Dehydroacyl-[acyl-carrier protein] + NADH + H+ (R01403, EC 1.3.1.9). Catalysed by enoyl-[acyl-carrier protein] reductase I: fabI.
* trans-2,3-Dehydroacyl-[acyl-carrier protein] <=> Acyl-[acyl-carrier protein]. Acyl-[acyl-carrier protein] + NADP+ <=> trans-2,3-Dehydroacyl-[acyl-carrier protein] + NADPH + H+ (R01404, EC 1.3.1.10). Catalysed by enoyl-[acyl-carrier protein] reductase I: fabI.
* Hexadecanoyl-[acp] + Malonyl-[acyl-carrier protein] => 3-Oxostearoyl-[acp]. Hexadecanoyl-[acp] + Malonyl-[acyl-carrier protein] <=> 3-Oxostearoyl-[acp] + Acyl-carrier protein + CO2 (R07762, EC 2.3.1.179). Catalysed by 3-oxoacyl-[acyl-carrier-protein] synthase II: fabB.
* 3-Oxostearoyl-[acp] <=> (3R)-3-Hydroxyoctadecanoyl-[acyl-carrier protein]. 3-Oxostearoyl-[acp] + NADPH + H+ <=> (3R)-3-Hydroxyoctadecanoyl-[acyl-carrier protein] + NADP+ (R07763, EC 1.1.1.100). Catalysed by 3-oxoacyl-[acyl-carrier protein] reductase: fabG.
* (3R)-3-Hydroxyoctadecanoyl-[acyl-carrier protein] <=> (2E)-Octadecenoyl-[acp]. (3R)-3-Hydroxyoctadecanoyl-[acyl-carrier protein] <=> (2E)-Octadecenoyl-[acp] + H2O (R07764, EC 2.3.1.-, 4.2.1.-). Catalysed by 3-hydroxyacyl-[acyl-carrier-protein] dehydratase: fabZ.
* (2E)-Octadecenoyl-[acp] <=> Octadecanoyl-[acyl-carrier protein]. (2E)-Octadecenoyl-[acp] + NADH + H+ <=> Octadecanoyl-[acyl-carrier protein] + NAD+ (R07765, EC 1.3.1.9). Catalysed by enoyl-[acyl-carrier protein] reductase I: fabI.

Compounds on the reference map, across all species
Acetyl-CoA; Malonyl-CoA; Palmitoyl-CoA; Acyl-[acyl-carrier protein]; Acyl-carrier protein; Hexadecanoic acid; Malonate; Long-chain fatty acid; 3-Oxoacyl-[acyl-carrier protein]; trans-2,3-Dehydroacyl-[acyl-carrier protein]; (9Z)-Octadecenoic acid; Oleoyl-[acyl-carrier protein]; Malonyl-[acyl-carrier protein]; (3R)-3-Hydroxyacyl-[acyl-carrier protein]; Octadecanoic acid; Decanoic acid; Dodecanoic acid; Long-chain acyl-CoA; Acetyl-[acyl-carrier protein]; Octadecanoyl-[acyl-carrier protein]; cis-Dec-3-enoyl-[acp]; But-2-enoyl-[acyl-carrier protein]; (3R)-3-Hydroxybutanoyl-[acyl-carrier protein]; (3R)-3-Hydroxydecanoyl-[acyl-carrier protein]; (3R)-3-Hydroxyoctanoyl-[acyl-carrier protein]; (3R)-3-Hydroxypalmitoyl-[acyl-carrier protein]; (3R)-3-Hydroxytetradecanoyl-[acyl-carrier protein]; Dodecanoyl-[acyl-carrier protein]; Acetoacetyl-[acp]; Butyryl-[acp]; 3-Oxohexanoyl-[acp]; (3R)-3-Hydroxyhexanoyl-[acyl-carrier protein]; trans-Hex-2-enoyl-[acp]; Hexanoyl-[acp]; 3-Oxooctanoyl-[acp]; trans-Oct-2-enoyl-[acp]; Octanoyl-[acp]; 3-Oxodecanoyl-[acp]; trans-Dec-2-enoyl-[acp]; Decanoyl-[acp]; 3-Oxododecanoyl-[acp]; (3R)-3-Hydroxydodecanoyl-[acyl-carrier protein]; trans-Dodec-2-enoyl-[acp]; 3-Oxotetradecanoyl-[acp]; trans-Tetradec-2-enoyl-[acp]; Tetradecanoyl-[acp]; 3-Oxohexadecanoyl-[acp]; trans-Hexadec-2-enoyl-[acp]; Hexadecanoyl-[acp]; Octanoic acid; Tetradecanoic acid; (9Z)-Hexadecenoic acid; 3-Oxostearoyl-[acp]; (3R)-3-Hydroxyoctadecanoyl-[acyl-carrier protein]; (2E)-Octadecenoyl-[acp]; Hexadecenoyl-[acyl-carrier protein]; Long-chain acyl-[acyl-carrier protein]; n-7 Unsaturated acyl-[acyl-carrier protein]

Modules complete in this genome
* Fatty acid biosynthesis, initiation (M00082)
* Fatty acid biosynthesis, elongation (M00083)

Related pathways
* Citrate cycle (TCA cycle); Fatty acid degradation; beta-Alanine metabolism; Glycerolipid metabolism; Glycerophospholipid metabolism; Pyruvate metabolism
